One subsystem of Generated by homology with MetaCyc database (JunGeng/Microbiota-D3), a genome-scale metabolic model of Veillonella sp. oral taxon 158 str. F0412: 4 reactions and 1 gene.

1. uroporphyrinogen-III C-methyltransferase;uroporphyrin-III (C2)-methyltransferase;S-adenosyl-L-methionine:uroporphyrinogen-III C-methyltransferase;uroporphyrinogen-III (C2)-methyltransferase
   S-Adenosyl-L-methionine + uroporphyrinogen-III → S-adenosyl-L-homocysteine + precorrin-1 + H+  (system)
   Genes: WP_009351139.1

2. uroporphyrinogen-III (C7)-methyltransferase;uroporphyrin-III (C7)-methyltransferase;precorrin-1 C-methyltransferase;S-adenosyl-L-methionine:precorrin-1 C-methyltransferase
   precorrin-1 + S-Adenosyl-L-methionine → S-adenosyl-L-homocysteine + precorrin-2  (system)
   Genes: WP_009351139.1

3. precorrin-2 dehydrogenase, EC 1.3.1.76
   precorrin-2 + NAD+ → NADH + 2 H+ + sirohydrochlorin  (system)
   Genes: WP_009351139.1

4. sirohydrochlorin ferrochelatase, EC 4.99.1.4
   Fe2+ + sirohydrochlorin → 2 H+ + siroheme  (system)
   Genes: WP_009351139.1

Subsystem: siroheme biosynthesis